77635.0 (lanl/friendlyNets): Transport
Organism: Bifidobacterium subtile
112 reactions and 128 genes.
The model file names no subsystems; reactions are grouped by the subsystem or pathway that their identifiers have in BiGG, VMH, KEGG or MetaCyc, so a group may be only a fragment of its pathway.

1. nitrite transport in via proton symport, reversible
   H+ [extracellular space] + Nitrite [extracellular space] <-> Nitrite [cytosol] + H+ [cytosol]
   Genes: QOL37489.1

2. hydrogenase (ubiquinone-8: 2 protons) (periplasm), EC 1.18.99.1
   H2 [cytosol] + Ubiquinone-8 [cytosol] + 2 H+ [cytosol] -> Ubiquinol-8 [cytosol] + 2 H+ [extracellular space]
   Genes: QOL37457.1

3. L-methionine R-oxide transport via ABC system
   L-methionine R-oxide [extracellular space] + H2O [cytosol] + ATP [cytosol] -> L-methionine R-oxide [cytosol] + ADP [cytosol] + Phosphate [cytosol] + H+ [cytosol]
   Genes: (QOL36425.1 or QOL37627.1 or QOL36004.1) and (QOL36006.1 or QOL36426.1 or QOL35759.1)

4. Lead (Pb+2) ABC transporter
   Pb [cytosol] + H2O [cytosol] + ATP [cytosol] -> Pb [extracellular space] + ADP [cytosol] + Phosphate [cytosol] + H+ [cytosol]
   Genes: QOL37035.1 or QOL37302.1 or QOL37305.1 or QOL36124.1 or QOL36898.1 or QOL37277.1 or QOL37289.1 or QOL36548.1 or QOL37026.1 or QOL36228.1

5. oligopeptide-transporting ATPase, EC 3.6.3.23, 3.A.1.5.-
   L-alanylglycine [extracellular space] + H2O [cytosol] + ATP [cytosol] -> L-alanylglycine [cytosol] + ADP [cytosol] + Phosphate [cytosol] + H+ [cytosol]
   Genes: QOL36438.1 or QOL37470.1 or QOL36451.1

6. Dipeptide transport via ABC system (ala-thr), EC 3.A.1.5.-
   ala-L-Thr-L [extracellular space] + H2O [cytosol] + ATP [cytosol] -> ala-L-Thr-L [cytosol] + ADP [cytosol] + Phosphate [cytosol] + H+ [cytosol]
   Genes: QOL36438.1 or QOL37470.1 or QOL36451.1

7. Dipeptide transport via ABC system (ala-glu), EC 3.A.1.5.-
   ala-L-glu-L [extracellular space] + H2O [cytosol] + ATP [cytosol] -> ala-L-glu-L [cytosol] + ADP [cytosol] + Phosphate [cytosol] + H+ [cytosol]
   Genes: QOL36438.1 or QOL37470.1 or QOL36451.1

8. salicin transport via PEP:Pyr PTS
   Phosphoenolpyruvate [cytosol] + Salicin [extracellular space] <-> Salicin-6P [cytosol] + Pyruvate [cytosol]
   Genes: QOL35987.1

9. D-glucosamine transport via PEP:Pyr PTS
   GLUM [extracellular space] + Phosphoenolpyruvate [cytosol] <-> D-Glucosamine phosphate [cytosol] + Pyruvate [cytosol]
   Genes: QOL35987.1

10. D-fructose transport via PEP:Pyr PTS
   D-Fructose [extracellular space] + Phosphoenolpyruvate [cytosol] <-> D-fructose-1-phosphate [cytosol] + Pyruvate [cytosol]
   Genes: QOL35987.1

11. mannitol transport via PEP:Pyr PTS
   D-Mannitol [extracellular space] + Phosphoenolpyruvate [cytosol] <-> D-mannitol-1-phosphate [cytosol] + Pyruvate [cytosol]
   Genes: QOL35987.1

12. maltose transport via PEP:Pyr PTS
   Maltose [extracellular space] + Phosphoenolpyruvate [cytosol] <-> maltose-6-phosphate [cytosol] + Pyruvate [cytosol]
   Genes: QOL35987.1

13. sucrose transport via PEP:Pyr PTS
   Sucrose [extracellular space] + Phosphoenolpyruvate [cytosol] <-> 6-Phosphosucrose [cytosol] + Pyruvate [cytosol]
   Genes: QOL35987.1

14. Galactitol transport via PEP:Pyr PTS
   Dulcose [extracellular space] + Phosphoenolpyruvate [cytosol] <-> Galactitol 1-phosphate [cytosol] + Pyruvate [cytosol]
   Genes: QOL35987.1

15. N-Acetyl-D-glucosamine transport via PEP:Pyr PTS
   N-Acetyl-D-glucosamine [extracellular space] + Phosphoenolpyruvate [cytosol] <-> N-Acetyl-D-glucosamine 6-phosphate [cytosol] + Pyruvate [cytosol]
   Genes: QOL35987.1

16. arbutin transport via PEP:Pyr PTS
   Ursin [extracellular space] + Phosphoenolpyruvate [cytosol] <-> Arbutin-6P [cytosol] + Pyruvate [cytosol]
   Genes: QOL35987.1

17. D-sorbitol transport via PEP:Pyr PTS (periplasm)
   Sorbitol [extracellular space] + Phosphoenolpyruvate [cytosol] <-> Sorbitol 6-phosphate [cytosol] + Pyruvate [cytosol]
   Genes: QOL35987.1

18. D-mannose transport via PEP:Pyr PTS
   D-Mannose [extracellular space] + Phosphoenolpyruvate [cytosol] <-> D-mannose-6-phosphate [cytosol] + Pyruvate [cytosol]
   Genes: QOL35987.1

19. D-glucose transport via PEP:Pyr PTS
   D-Glucose [extracellular space] + Phosphoenolpyruvate [cytosol] <-> Pyruvate [cytosol] + D-glucose-6-phosphate [cytosol]
   Genes: QOL35988.1 or QOL37211.1 or QOL35987.1

20. trehalose transport via PEP:Pyr PTS
   TRHL [extracellular space] + Phosphoenolpyruvate [cytosol] <-> Trehalose 6-phosphate [cytosol] + Pyruvate [cytosol]
   Genes: QOL35987.1

21. Cadmium-translocating P-type ATPase, EC 3.6.3.3, 3.6.3.46, 3.A.3.-.-
   Cd2+ [cytosol] + H2O [cytosol] + ATP [cytosol] -> Cd2+ [extracellular space] + ADP [cytosol] + Phosphate [cytosol] + H+ [cytosol]
   Genes: QOL37035.1 or QOL37302.1 or QOL37305.1 or QOL36124.1 or QOL36898.1 or QOL37277.1 or QOL37289.1 or QOL36548.1 or QOL37026.1 or QOL36228.1

22. cadminum transport out via antiport
   H+ [extracellular space] + K+ [extracellular space] + Cd2+ [cytosol] <-> H+ [cytosol] + K+ [cytosol] + Cd2+ [extracellular space]
   Genes: QOL36981.1

23. ATP phosphohydrolase (glycerol-3-phosphate-importing), EC 3.6.3.20, 7.6.2.j
   Glycerol-3-phosphate [extracellular space] + H2O [cytosol] + ATP [cytosol] -> ADP [cytosol] + Phosphate [cytosol] + H+ [cytosol] + Glycerol-3-phosphate [cytosol]
   Genes: QOL36314.1

24. H2Ot5
   H2O [cytosol] -> H2O [extracellular space]
   Genes: QOL37229.1 or QOL36029.1

25. Na+/glutamate symport
   L-Glutamate [extracellular space] + Na+ [extracellular space] <-> Na+ [cytosol] + L-Glutamate [cytosol]
   Genes: QOL36597.1

26. GLUt2
   L-Glutamate [extracellular space] + H+ [extracellular space] <-> L-Glutamate [cytosol] + H+ [cytosol]
   Genes: QOL36597.1

27. Urea-ABC transport
   Urea [extracellular space] + H2O [cytosol] + ATP [cytosol] -> Urea [cytosol] + ADP [cytosol] + Phosphate [cytosol] + H+ [cytosol]
   Genes: QOL35586.1 or QOL37595.1 or QOL37594.1 or QOL37596.1 or QOL35585.1

28. NAD(P) transhydrogenase (periplasm), EC 1.6.1.1
   NADH [cytosol] + NADP [cytosol] + 2 H+ [extracellular space] <-> NAD [cytosol] + NADPH [cytosol] + 2 H+ [cytosol]
   Genes: QOL36236.1 or QOL36235.1 or QOL36236.1

29. nonpolar-amino-acid-transporting ATPase, EC 3.6.3.22
   L-Leucine [extracellular space] + H2O [cytosol] + ATP [cytosol] -> L-Leucine [cytosol] + ADP [cytosol] + Phosphate [cytosol] + H+ [cytosol]
   Genes: QOL35733.1 or QOL35733.1 or QOL36152.1 or QOL35734.1 or QOL36148.1 or QOL36571.1 or QOL36149.1 or QOL35734.1 or QOL36151.1 or QOL36150.1

30. oligopeptide-transporting ATPase, EC 3.6.3.23, 3.A.1.5.-
   Cys-Gly [extracellular space] + H2O [cytosol] + ATP [cytosol] -> Cys-Gly [cytosol] + ADP [cytosol] + Phosphate [cytosol] + H+ [cytosol]
   Genes: QOL36873.1 or QOL36841.1 or QOL36453.1 or QOL36440.1 or QOL36439.1 or QOL36840.1 or QOL36452.1 or QOL37485.1 or QOL37486.1 or QOL36454.1 or QOL36441.1 or QOL36438.1 or QOL37470.1 or QOL36451.1

31. Ammonia transport via diffusion
   NH3 [extracellular space] <-> NH3 [cytosol]
   Genes: QOL36034.1

32. nickel transport via ABC system, EC 3.6.3.24, 7.2.2.i
   Ni2+ [extracellular space] + H2O [cytosol] + ATP [cytosol] -> Ni2+ [cytosol] + ADP [cytosol] + Phosphate [cytosol] + H+ [cytosol]
   Genes: QOL35782.1 or QOL35783.1 or QOL37517.1 or QOL36842.1 or QOL37052.1

33. hexanesulfonate transport via ABC system
   hexanesulfonate [extracellular space] + H2O [cytosol] + ATP [cytosol] -> hexanesulfonate [cytosol] + ADP [cytosol] + Phosphate [cytosol] + H+ [cytosol]
   Genes: QOL37663.1 or QOL37649.1

34. potassium irreversible transport via proton symporter, EC 2.A.37.-.-
   K+ [extracellular space] + H+ [extracellular space] <-> K+ [cytosol] + H+ [cytosol]
   Genes: QOL36409.1

35. oligopeptide-transporting ATPase, EC 3.6.3.23, 3.A.1.5.-
   Gly-Met [extracellular space] + H2O [cytosol] + ATP [cytosol] -> Gly-Met [cytosol] + ADP [cytosol] + Phosphate [cytosol] + H+ [cytosol]
   Genes: QOL36438.1 or QOL37470.1 or QOL36451.1

36. phosphate-transporting ATPase, EC 3.6.3.27, 3.A.1.7.-, 7.3.2.1
   Phosphate [extracellular space] + H2O [cytosol] + ATP [cytosol] -> ADP [cytosol] + 2 Phosphate [cytosol] + H+ [cytosol]
   Genes: QOL36618.1 or QOL37471.1 or QOL37267.1 or QOL37414.1 or QOL37574.1 or QOL35680.1 or QOL37419.1 or QOL36617.1 or QOL36616.1 or QOL36615.1

37. nonpolar-amino-acid-transporting ATPase, EC 3.6.3.22
   L-Methionine [extracellular space] + H2O [cytosol] + ATP [cytosol] -> ADP [cytosol] + Phosphate [cytosol] + L-Methionine [cytosol] + H+ [cytosol]
   Genes: QOL36005.1 or QOL36424.1 or QOL35758.1 or ((QOL36425.1 or QOL37627.1 or QOL36004.1) and (QOL36006.1 or QOL36426.1 or QOL35759.1))

38. cytochrome oxidase bo3 (ubiquinol-8: 2.5 protons)
   0.5 O2 [cytosol] + 2.5 H+ [cytosol] + Ubiquinol-8 [cytosol] -> H2O [cytosol] + 2.5 H+ [extracellular space] + Ubiquinone-8 [cytosol]
   Genes: QOL36706.1 and QOL37457.1

39. oligopeptide-transporting ATPase, EC 3.6.3.23, 3.A.1.5.-
   ala-L-asp-L [extracellular space] + H2O [cytosol] + ATP [cytosol] -> ala-L-asp-L [cytosol] + ADP [cytosol] + Phosphate [cytosol] + H+ [cytosol]
   Genes: QOL36438.1 or QOL37470.1 or QOL36451.1

40. ethanesulfonate transport via ABC system
   ethanesulfonate [extracellular space] + H2O [cytosol] + ATP [cytosol] -> ethanesulfonate [cytosol] + ADP [cytosol] + Phosphate [cytosol] + H+ [cytosol]
   Genes: QOL37663.1 or QOL37649.1

41. ATP phosphohydrolase (taurine-importing), EC 3.6.3.36, 3.A.1.17.-
   Taurine [extracellular space] + H2O [cytosol] + ATP [cytosol] -> Taurine [cytosol] + ADP [cytosol] + Phosphate [cytosol] + H+ [cytosol]
   Genes: QOL37598.1 or QOL37663.1 or QOL37649.1

42. Gly-Phe ABC transporters, EC 3.A.1.5.-
   Gly-Phe [extracellular space] + H2O [cytosol] + ATP [cytosol] -> ADP [cytosol] + Phosphate [cytosol] + H+ [cytosol] + Gly-Phe [cytosol]
   Genes: QOL36438.1 or QOL37470.1 or QOL36451.1

43. D-methionine transport via ABC system, EC 7.4.2.j
   D-Methionine [extracellular space] + H2O [cytosol] + ATP [cytosol] -> D-Methionine [cytosol] + ADP [cytosol] + Phosphate [cytosol] + H+ [cytosol]
   Genes: (QOL36425.1 or QOL37627.1 or QOL36004.1) and (QOL36006.1 or QOL36426.1 or QOL35759.1)

44. Gly-Cys ABC transporters, EC 3.A.1.5.-
   Gly-Cys [extracellular space] + H2O [cytosol] + ATP [cytosol] -> ADP [cytosol] + Phosphate [cytosol] + H+ [cytosol] + Gly-Cys [cytosol]
   Genes: QOL35781.1 or QOL35780.1 or QOL36438.1 or QOL37470.1 or QOL36451.1

45. Xanthine ion-coupled transport, EC 2.A.40.-.-
   XAN [extracellular space] + H+ [extracellular space] <-> H+ [cytosol] + XAN [cytosol]
   Genes: QOL35590.1

46. oligopeptide-transporting ATPase, EC 3.6.3.23, 3.A.1.5.-
   Gly-Gln [extracellular space] + H2O [cytosol] + ATP [cytosol] -> ADP [cytosol] + Phosphate [cytosol] + H+ [cytosol] + Gly-Gln [cytosol]
   Genes: QOL36438.1 or QOL37470.1 or QOL36451.1

47. allantoin transport in via proton symport
   Allantoin [extracellular space] + H+ [extracellular space] <-> H+ [cytosol] + Allantoin [cytosol]
   Genes: QOL36277.1

48. riboflavin transport in via proton symport
   Riboflavin [extracellular space] + H+ [extracellular space] <-> H+ [cytosol] + Riboflavin [cytosol]
   Genes: QOL37146.1

49. ATP phosphohydrolase (disaccharide-importing), EC 3.6.3.18
   Amylotriose [extracellular space] + H2O [cytosol] + ATP [cytosol] -> Amylotriose [cytosol] + ADP [cytosol] + Phosphate [cytosol] + H+ [cytosol]
   Genes: QOL36333.1

50. D-galactose transport in via proton symport
   Galactose [extracellular space] + H+ [extracellular space] <-> Galactose [cytosol] + H+ [cytosol]
   Genes: QOL36621.1

51. cytosine transport in via proton symport
   Cytosine [extracellular space] + H+ [extracellular space] <-> H+ [cytosol] + Cytosine [cytosol]
   Genes: QOL36277.1

52. Thiamine transporter
   Thiamin [extracellular space] + H+ [extracellular space] <-> Thiamin [cytosol] + H+ [cytosol]
   Genes: QOL36277.1

53. iron (II) transport via diffusion (extracellular to periplasm)
   Fe2+ [cytosol] <-> Fe2+ [extracellular space]
   Genes: QOL37430.1

54. Maltose-ABC transport, EC 3.6.3.18, 3.6.3.19, 3.A.1.1.-
   H2O [cytosol] + ATP [cytosol] + Maltose [extracellular space] -> ADP [cytosol] + Phosphate [cytosol] + H+ [cytosol] + Maltose [cytosol]
   Genes: QOL37709.1 or QOL36342.1 or QOL36333.1 or QOL36341.1 or QOL36252.1 or QOL37703.1 or QOL35903.1 or QOL35902.1 or QOL36251.1 or QOL37702.1 or QOL36267.1 or QOL36315.1 or QOL36954.1

55. Isethionate transport via ABC system
   Isethionate [extracellular space] + H2O [cytosol] + ATP [cytosol] -> Isethionate [cytosol] + ADP [cytosol] + Phosphate [cytosol] + H+ [cytosol]
   Genes: QOL37663.1 or QOL37649.1

56. butanesulfonate transport via ABC system
   butanesulfonate [extracellular space] + H2O [cytosol] + ATP [cytosol] -> butanesulfonate [cytosol] + ADP [cytosol] + Phosphate [cytosol] + H+ [cytosol]
   Genes: QOL37663.1 or QOL37649.1

57. formate transport in via proton symport
   Formate [extracellular space] + H+ [extracellular space] <-> Formate [cytosol] + H+ [cytosol]
   Genes: QOL37489.1

58. Gly-Try ABC transporters, EC 3.A.1.5.-
   Gly-Tyr [extracellular space] + H2O [cytosol] + ATP [cytosol] -> ADP [cytosol] + Phosphate [cytosol] + H+ [cytosol] + Gly-Tyr [cytosol]
   Genes: QOL36438.1 or QOL37470.1 or QOL36451.1

59. Proton sodium antiport
   H+ [cytosol] + Na+ [extracellular space] <-> H+ [extracellular space] + Na+ [cytosol]
   Genes: QOL37378.1 or QOL36284.1 or QOL37378.1 or QOL36284.1 or QOL35690.1

60. Glycine betaine transport via proton symport, reversible, EC 2.A.1.6.-
   BET [extracellular space] + H+ [extracellular space] <-> BET [cytosol] + H+ [cytosol]
   Genes: QOL37723.1

61. manganese transport in via proton symport, EC 2.A.55.-.-
   Mn2+ [extracellular space] + H+ [extracellular space] -> Mn2+ [cytosol] + H+ [cytosol]
   Genes: QOL37726.1

62. cobalt (Co+2) transport via diffusion (extracellular to periplasm)
   Co2+ [cytosol] <-> Co2+ [extracellular space]
   Genes: QOL37357.1

63. L-methionine S-oxide transport via ABC system
   L-Methionine S-oxide [extracellular space] + H2O [cytosol] + ATP [cytosol] -> ADP [cytosol] + Phosphate [cytosol] + H+ [cytosol] + L-Methionine S-oxide [cytosol]
   Genes: (QOL36425.1 or QOL37627.1 or QOL36004.1) and (QOL36006.1 or QOL36426.1 or QOL35759.1)

64. Mercury (Hg+2) ABC transporter (periplasm)
   Hg2+ [cytosol] + H2O [cytosol] + ATP [cytosol] -> Hg2+ [extracellular space] + ADP [cytosol] + Phosphate [cytosol] + H+ [cytosol]
   Genes: QOL37035.1 or QOL37302.1 or QOL37305.1 or QOL36124.1 or QOL36898.1 or QOL37277.1 or QOL37289.1 or QOL36548.1 or QOL37026.1 or QOL36228.1

65. oligopeptide-transporting ATPase, EC 3.6.3.23, 3.A.1.5.-
   Ala-Leu [extracellular space] + H2O [cytosol] + ATP [cytosol] -> ADP [cytosol] + Phosphate [cytosol] + H+ [cytosol] + Ala-Leu [cytosol]
   Genes: QOL36438.1 or QOL37470.1 or QOL36451.1

66. cysteate transport via ABC system
   L-Cysteate [extracellular space] + H2O [cytosol] + ATP [cytosol] -> L-Cysteate [cytosol] + ADP [cytosol] + Phosphate [cytosol] + H+ [cytosol]
   Genes: QOL37663.1 or QOL37649.1

67. oligopeptide-transporting ATPase, EC 3.6.3.23
   gly-asp-L [extracellular space] + H2O [cytosol] + ATP [cytosol] -> ADP [cytosol] + Phosphate [cytosol] + H+ [cytosol] + gly-asp-L [cytosol]
   Genes: QOL36438.1 or QOL37470.1 or QOL36451.1

68. Fe(III)dicitrate-ABC transport, EC 3.6.3.34, 7.2.2.r
   Fe(III)dicitrate [extracellular space] + H2O [cytosol] + ATP [cytosol] -> Fe(III)dicitrate [cytosol] + ADP [cytosol] + Phosphate [cytosol] + H+ [cytosol]
   Genes: QOL36392.1

69. MOPS transport via ABC system
   MOPS [extracellular space] + H2O [cytosol] + ATP [cytosol] -> MOPS [cytosol] + ADP [cytosol] + Phosphate [cytosol] + H+ [cytosol]
   Genes: QOL37663.1 or QOL37649.1

70. cytochrome oxidase bd (menaquinol-8: 2 protons) (periplasm)
   0.5 O2 [cytosol] + 2 H+ [cytosol] + Menaquinol 8 [cytosol] -> H2O [cytosol] + 2 H+ [extracellular space] + Menaquinone 8 [cytosol]
   Genes: QOL37457.1 or QOL36706.1

71. monosaccharide-transporting ATPase, EC 3.6.3.17
   D-Ribose [extracellular space] + H2O [cytosol] + ATP [cytosol] -> ADP [cytosol] + Phosphate [cytosol] + H+ [cytosol] + D-Ribose [cytosol]
   Genes: QOL36213.1 or QOL36211.1 or QOL36212.1

72. sulfoacetate transport via ABC system
   Sulfoacetate [extracellular space] + H2O [cytosol] + ATP [cytosol] -> Sulfoacetate [cytosol] + ADP [cytosol] + Phosphate [cytosol] + H+ [cytosol]
   Genes: QOL37663.1 or QOL37649.1

73. Dipeptide transport via ABC system (gly-pro-L), EC 3.A.1.5.-
   gly-pro-L [extracellular space] + H2O [cytosol] + ATP [cytosol] -> ADP [cytosol] + Phosphate [cytosol] + H+ [cytosol] + gly-pro-L [cytosol]
   Genes: QOL36438.1 or QOL37470.1 or QOL36451.1

74. maltohexaose transport via ABC system (periplasm)
   Maltohexaose [extracellular space] + H2O [cytosol] + ATP [cytosol] -> ADP [cytosol] + Phosphate [cytosol] + H+ [cytosol] + Maltohexaose [cytosol]
   Genes: QOL36333.1

75. Gly-Leu ABC transporters, EC 3.A.1.5.-
   Gly-Leu [extracellular space] + H2O [cytosol] + ATP [cytosol] -> ADP [cytosol] + Phosphate [cytosol] + H+ [cytosol] + Gly-Leu [cytosol]
   Genes: QOL36438.1 or QOL37470.1 or QOL36451.1

76. nonpolar-amino-acid-transporting ATPase, EC 3.6.3.22
   L-Isoleucine [extracellular space] + H2O [cytosol] + ATP [cytosol] -> ADP [cytosol] + Phosphate [cytosol] + H+ [cytosol] + L-Isoleucine [cytosol]
   Genes: QOL36148.1 or QOL36571.1 or QOL36149.1 or QOL35734.1 or QOL36151.1 or QOL36150.1 or QOL36152.1 or QOL35734.1

77. Biotin ABC transporter
   BIOT [extracellular space] + H2O [cytosol] + ATP [cytosol] -> ADP [cytosol] + Phosphate [cytosol] + H+ [cytosol] + BIOT [cytosol]
   Genes: QOL36055.1 or QOL36044.1

78. ABC-type manganese permease complex, EC 3.6.3.35, 3.A.1.15.-, 7.2.2.c
   H2O [cytosol] + ATP [cytosol] + Mn2+ [extracellular space] -> ADP [cytosol] + Phosphate [cytosol] + Mn2+ [cytosol] + H+ [cytosol]
   Genes: QOL36046.1 and (QOL36047.1 or QOL37730.1) and QOL36045.1 and QOL36047.1

79. Dipeptide transport via ABC system (gly-glu)
   gly-glu-L [extracellular space] + H2O [cytosol] + ATP [cytosol] -> ADP [cytosol] + Phosphate [cytosol] + H+ [cytosol] + gly-glu-L [cytosol]
   Genes: QOL36438.1 or QOL37470.1 or QOL36451.1

80. methanesulfonate transport via ABC system
   methanesulfonate [extracellular space] + H2O [cytosol] + ATP [cytosol] -> methanesulfonate [cytosol] + ADP [cytosol] + Phosphate [cytosol] + H+ [cytosol]
   Genes: QOL37663.1 or QOL37649.1

81. oligopeptide-transporting ATPase, EC 3.6.3.23, 3.A.1.5.-
   Ala-Gln [extracellular space] + H2O [cytosol] + ATP [cytosol] -> ADP [cytosol] + Phosphate [cytosol] + H+ [cytosol] + Ala-Gln [cytosol]
   Genes: QOL36438.1 or QOL37470.1 or QOL36451.1

82. Uracil permease, EC 2.A.40.-.-
   Uracil [extracellular space] + H+ [extracellular space] <-> H+ [cytosol] + Uracil [cytosol]
   Genes: QOL35653.1 or QOL36277.1

83. ATP phosphohydrolase (polar-amino-acid-importing), EC 3.6.3.21, 7.4.2.1
   L-Glutamine [extracellular space] + H2O [cytosol] + ATP [cytosol] -> ADP [cytosol] + Phosphate [cytosol] + L-Glutamine [cytosol] + H+ [cytosol]
   Genes: QOL36578.1 or QOL36382.1 or QOL36578.1

84. Dipeptide transport via ABC system (met-ala), EC 3.A.1.5.-
   met-L-ala-L [extracellular space] + H2O [cytosol] + ATP [cytosol] -> ADP [cytosol] + Phosphate [cytosol] + H+ [cytosol] + met-L-ala-L [cytosol]
   Genes: QOL36438.1 or QOL37470.1 or QOL36451.1

85. nonpolar-amino-acid-transporting ATPase, EC 3.6.3.22
   L-Valine [extracellular space] + H2O [cytosol] + ATP [cytosol] -> ADP [cytosol] + Phosphate [cytosol] + H+ [cytosol] + L-Valine [cytosol]
   Genes: QOL36148.1 or QOL36571.1 or QOL36149.1 or QOL35734.1 or QOL36151.1 or QOL36150.1 or QOL36152.1 or QOL35734.1

86. Dipeptide transport via ABC system (gly-asn), EC 3.A.1.5.-
   gly-asn-L [extracellular space] + H2O [cytosol] + ATP [cytosol] -> gly-asn-L [cytosol] + ADP [cytosol] + Phosphate [cytosol] + H+ [cytosol]
   Genes: QOL36438.1 or QOL37470.1 or QOL36451.1

87. thymine transport in/out via proton symport
   Thymine [extracellular space] + H+ [extracellular space] <-> H+ [cytosol] + Thymine [cytosol]
   Genes: QOL35653.1

88. oligopeptide-transporting ATPase, EC 3.6.3.23, 3.A.1.5.-
   Ala-His [extracellular space] + H2O [cytosol] + ATP [cytosol] -> ADP [cytosol] + Phosphate [cytosol] + H+ [cytosol] + Ala-His [cytosol]
   Genes: QOL36438.1 or QOL37470.1 or QOL36451.1

89. thiamine transport via ABC system, EC 7.6.2.p
   H2O [cytosol] + ATP [cytosol] + Thiamin [extracellular space] -> ADP [cytosol] + Phosphate [cytosol] + H+ [cytosol] + Thiamin [cytosol]
   Genes: QOL37579.1 or QOL37579.1

90. L-lysine transport out via proton antiport reversible
   L-Lysine [cytosol] + H+ [extracellular space] <-> L-Lysine [extracellular space] + H+ [cytosol]
   Genes: QOL36999.1

91. D-alanyl-D-alanine (DalaDala) transport via ABC system (periplasm), EC 3.6.3.23
   Ala-Ala [extracellular space] + H2O [cytosol] + ATP [cytosol] -> ADP [cytosol] + Phosphate [cytosol] + H+ [cytosol] + Ala-Ala [cytosol]
   Genes: QOL36873.1 or QOL36841.1 or QOL36453.1 or QOL36440.1 or QOL36439.1 or QOL36840.1 or QOL36452.1 or QOL37485.1 or QOL37486.1 or QOL36454.1 or QOL36441.1

92. ATP phosphohydrolase (ferric-ion-transporting), EC 3.6.3.30, 7.2.2.e
   H2O [cytosol] + ATP [cytosol] + fe3 [extracellular space] -> ADP [cytosol] + Phosphate [cytosol] + H+ [cytosol] + fe3 [cytosol]

93. O2 transport via diffusion
   O2 [extracellular space] <-> O2 [cytosol]

94. CO2 transporter via diffusion
   CO2 [extracellular space] <-> CO2 [cytosol]

95. calcium transport in/out via proton antiporter, EC 2.A.19.-.-
   Ca2+ [extracellular space] + H+ [cytosol] -> Ca2+ [cytosol] + H+ [extracellular space]

96. Transport of 7,8-diaminononanoate, extracellular
   7-8-Diaminononanoate [cytosol] + H+ [cytosol] -> H+ [extracellular space] + 7-8-Diaminononanoate [extracellular space]

97. Heme transport via ABC system
   H2O [cytosol] + ATP [cytosol] + Heme [extracellular space] -> ADP [cytosol] + Phosphate [cytosol] + Heme [cytosol] + H+ [cytosol]

98. Transport of 8-amino-7-oxononanoate, extracellular
   H+ [extracellular space] + 8-Amino-7-oxononanoate [extracellular space] -> H+ [cytosol] + 8-Amino-7-oxononanoate [cytosol]

99. 1,2 diacylglycerol transport via flipping (periplasm to cytoplasm, n-C18:0)
   1,2-Diacyl-sn-glycerol dioctadecanoyl [extracellular space] -> 1,2-Diacyl-sn-glycerol dioctadecanoyl [cytosol]

100. Reduced glutathione via ABC system (periplasm), EC 7.4.2.i
   H2O [cytosol] + ATP [cytosol] + GSH [extracellular space] -> ADP [cytosol] + Phosphate [cytosol] + GSH [cytosol] + H+ [cytosol]

101. TRANS-RXNBWI-115525
   H+ [cytosol] + fe3 [extracellular space] -> H+ [extracellular space] + fe3 [cytosol]

102. Copper transport via ABC system
   Cu2+ [extracellular space] + H2O [cytosol] + ATP [cytosol] -> Cu2+ [cytosol] + ADP [cytosol] + Phosphate [cytosol] + H+ [cytosol]
   Genes: QOL37035.1 or QOL37302.1 or QOL37305.1 or QOL36124.1 or QOL36898.1 or QOL37277.1 or QOL37289.1 or QOL36548.1 or QOL37026.1 or QOL36228.1

103. Copper-transporting ATPase, EC 3.6.3.-, 3.6.3.4, 3.A.3.-.-
   H2O [cytosol] + ATP [cytosol] + Cu2+ [cytosol] -> ADP [cytosol] + Phosphate [cytosol] + Cu2+ [extracellular space] + H+ [cytosol]
   Genes: QOL37035.1 or QOL37302.1 or QOL37305.1 or QOL36124.1 or QOL36898.1 or QOL37277.1 or QOL37289.1 or QOL36548.1 or QOL37026.1 or QOL36228.1

104. zinc transport via ABC system, EC 3.A.1.15.-, 7.2.2.s
   Zn2+ [extracellular space] + H2O [cytosol] + ATP [cytosol] -> Zn2+ [cytosol] + ADP [cytosol] + Phosphate [cytosol] + H+ [cytosol]
   Genes: QOL35619.1 or QOL35618.1 or QOL37699.1 or QOL36435.1 or QOL35617.1 or QOL37442.1

105. ZN2t4
   Zn2+ [cytosol] + H+ [extracellular space] + K+ [extracellular space] <-> Zn2+ [extracellular space] + H+ [cytosol] + K+ [cytosol]
   Genes: QOL36981.1

106. L-proline transport via diffusion (extracellular to periplasm)
   L-Proline [cytosol] <-> L-Proline [extracellular space]
   Genes: QOL37723.1

107. L-proline transport in via proton symport
   H+ [extracellular space] + L-Proline [extracellular space] <-> H+ [cytosol] + L-Proline [cytosol]
   Genes: QOL37723.1

108. chloride (Cl-1) transport via diffusion (extracellular to periplasm)
   Cl- [cytosol] <-> Cl- [extracellular space]
   Genes: QOL35750.1 or QOL35750.1

109. Chloride/proton antiport
   H+ [cytosol] + 2 Cl- [extracellular space] <-> H+ [extracellular space] + 2 Cl- [cytosol]
   Genes: QOL36155.1

110. magnesium transport in/out via permease (no H+), EC 1.A.35.-.-
   Mg [cytosol] <-> Mg [extracellular space]
   Genes: QOL37357.1

111. Mg2+-importing ATPase, EC 3.6.3.2, 7.2.2.m
   H2O [cytosol] + ATP [cytosol] + Mg [extracellular space] -> ADP [cytosol] + Phosphate [cytosol] + H+ [cytosol] + Mg [cytosol]

112. magnesium (Mg+2) transport in/out via proton antiport (periplasm)
   2 H+ [cytosol] + Mg [extracellular space] -> 2 H+ [extracellular space] + Mg [cytosol]